# Phosphatidylcholine Biosynthesis PC(18:1(11Z)/14:0) (SMP0150144)

Organism: Bos taurus
Category: Metabolite Pathway / Metabolic
Propagated by homology from SMP0014390

## Reactions among these elements
1. Ethanolamine + Adenosine triphosphate => O-Phosphoethanolamine + Adenosine diphosphate + Hydrogen Ion; catalysed by Choline/ethanolamine kinase
2. Cytidine triphosphate + O-Phosphoethanolamine => Pyrophosphate + CDP-ethanolamine; catalysed by Ethanolamine-phosphate cytidylyltransferase (PCYT2)
3. CDP-ethanolamine + DG(18:1(11Z)/14:0/0:0) => Cytidine monophosphate + PE(18:1(11Z)/14:0); catalysed by Choline/ethanolaminephosphotransferase
4. S-Adenosylmethionine + PE(18:1(11Z)/14:0) => S-Adenosylhomocysteine + PE-NMe(18:1(11Z)/14:0); catalysed by Phosphatidylethanolamine N-methyltransferase
5. PE-NMe(18:1(11Z)/14:0) + S-Adenosylmethionine => PE-NMe2(18:1(11Z)/14:0) + S-Adenosylhomocysteine; catalysed by Phosphatidylethanolamine N-methyltransferase
6. S-Adenosylmethionine + PE-NMe2(18:1(11Z)/14:0) => S-Adenosylhomocysteine + PC(18:1(11Z)/14:0); catalysed by Phosphatidylethanolamine N-methyltransferase
7. Choline + Adenosine triphosphate => Phosphorylcholine + Adenosine diphosphate; catalysed by Choline/ethanolamine kinase
8. Phosphorylcholine + Cytidine triphosphate + Hydrogen Ion => CDP-Choline + Pyrophosphate; catalysed by Choline-phosphate cytidylyltransferase (PCYT2)
9. CDP-Choline + DG(18:1(11Z)/14:0/0:0) => Cytidine monophosphate + Hydrogen Ion + PC(18:1(11Z)/14:0); catalysed by Choline/ethanolaminephosphotransferase
10. Phosphorylcholine => CDP-Choline; catalysed by Choline-phosphate cytidylyltransferase A (PCYT2)
11. PS(18:1(11Z)/14:0) + Hydrogen Ion => Carbon dioxide + PE(18:1(11Z)/14:0); catalysed by phosphatidylserine decarboxylase, Phosphatidylserine decarboxylase

## Proteins
Ethanolamine-phosphate cytidylyltransferase (PCYT2, Q5EA75); Phosphatidylethanolamine N-methyltransferase (PEMT, Q7YRH6); Choline-phosphate cytidylyltransferase; Choline/ethanolamine kinase; Choline/EthanolaminePhosphoTransferase

## Genes in the diagram
CHKA, CHPT1

## Metabolites
Adenosine diphosphate; Adenosine triphosphate; Carbon dioxide; CDP-Choline; CDP-ethanolamine; Choline; Cytidine monophosphate; Cytidine triphosphate; DG(18:1(11Z)/14:0/0:0); Ethanolamine; Hydrogen Ion; O-Phosphoethanolamine; PC(18:1(11Z)/14:0); PE(18:1(11Z)/14:0); PE-NMe(18:1(11Z)/14:0); PE-NMe2(18:1(11Z)/14:0); Phosphorylcholine; PS(18:1(11Z)/14:0); Pyrophosphate; S-Adenosylhomocysteine; S-Adenosylmethionine

## Description
Phosphatidylcholines (PC) are a class of phospholipids that incorporate a phosphocholine headgroup into a diacylglycerol backbone. They are the most abundant phospholipid in eukaryotic cell membranes and has both structural and signalling roles. In eukaryotes, there exist two phosphatidylcholine biosynthesis pathways: the Kennedy pathway and the methylation pathway. The Kennedy pathway begins with the direct phosphorylation of free choline into phosphocholine followed by conversion into CDP-choline and subsequently phosphatidylcholine. It is the major synthesis route in animals. The methylation pathway involves the 3 successive methylations of phosphatidylethanolamine to form phosphatidylcholine. The first reaction of the Kennedy pathway involves the cytosol-localized enzyme choline/ethanolamine kinase catalyzing the conversion of choline into phosphocholine. Second, choline-phosphate cytidylyltransferase, localized to the endoplasmic reticulum membrane, catalyzes the conversion of phosphocholine to CDP-choline. Last, choline/ethanolaminephosphotransferase catalyzes phosphatidylcholine biosynthesis from CDP-choline. It requires either magnesium or manganese ions as cofactors. A parallel Kennedy pathway forms phosphatidylethanolamine from ethanolamine - the only difference being a different enzyme, ethanolamine-phosphate cytidylyltransferase, catalyzing the second step. Phosphatidylethanolamine is also synthesized from phosphatidylserine in the mitochondrial membrane by phosphatidylserine decarboxylase. Phosphatidylethanolamine funnels into the methylation pathway in which phosphatidylethanolamine N-methyltransferase (PEMT) then catalyzes three sequential N-methylation steps to convert phosphatidylethanolamine to phosphatidylcholine. PEMT uses S-adenosyl-L-methionine as a methyl donor.

## References
PMID 16305752, PMID 19393038, PMID 6859873